Valine, leucine and isoleucine biosynthesis - Arthrobacter sp. 24S4-2
KEGG pathway artz00290
Organism: Arthrobacter sp. 24S4-2 (Prokaryotes > Bacteria > Actinomycetota > Arthrobacter)
Projected from a reference pathway through KEGG orthologs, so not all of it need apply to this organism.
Only part of this genome's gene assignments is listed here.
Class: Metabolism > Amino acid metabolism

[Leucine biosynthesis, 2-oxoisovalerate => 2-oxoisocaproate (module M00432, complete in this genome)]
(1) 3-Methyl-2-oxobutanoic acid + Acetyl-CoA => alpha-Isopropylmalate. alpha-Isopropylmalate + CoA <=> Acetyl-CoA + 3-Methyl-2-oxobutanoic acid + H2O (R01213, EC 2.3.3.13). Catalysed by 2-isopropylmalate synthase: leuA (FCN77_14555).
(2) alpha-Isopropylmalate <=> (2R,3S)-3-Isopropylmalate. alpha-Isopropylmalate <=> 2-Isopropylmaleate + H2O (R03968, EC 4.2.1.33). Catalysed by 3-isopropylmalate/(R)-2-methylmalate dehydratase large subunit: leuC (FCN77_16510); 3-isopropylmalate/(R)-2-methylmalate dehydratase small subunit: leuD (FCN77_16505). Then: (2R,3S)-3-Isopropylmalate <=> 2-Isopropylmaleate + H2O (R04001, EC 4.2.1.33). Catalysed by 3-isopropylmalate/(R)-2-methylmalate dehydratase large subunit: leuC; 3-isopropylmalate/(R)-2-methylmalate dehydratase small subunit: leuD.
(3) (2R,3S)-3-Isopropylmalate => 4-Methyl-2-oxopentanoate. (2R,3S)-3-Isopropylmalate + NAD+ <=> (2S)-2-Isopropyl-3-oxosuccinate + NADH + H+ (R04426, EC 1.1.1.85). Catalysed by 3-isopropylmalate dehydrogenase: FCN77_16575. Then: 4-Methyl-2-oxopentanoate + CO2 <=> (2S)-2-Isopropyl-3-oxosuccinate (R01652). Non-enzymatic.

[Valine/isoleucine biosynthesis, pyruvate => valine / 2-oxobutanoate => isoleucine (module M00019, partly present)]
(1) Pyruvate => (S)-2-Acetolactate. (S)-2-Acetolactate + CO2 <=> 2 Pyruvate (R00226, EC 2.2.1.6). Catalysed by acetolactate synthase I/II/III large subunit: FCN77_04750; acetolactate synthase I/III small subunit: ilvN (FCN77_16615).
(2) (S)-2-Acetolactate <=> 3-Hydroxy-3-methyl-2-oxobutanoic acid (R05071, EC 1.1.1.86). Catalysed by ketol-acid reductoisomerase: ilvC (FCN77_16610).
(3) 3-Hydroxy-3-methyl-2-oxobutanoic acid <=> (R)-2,3-Dihydroxy-3-methylbutanoate. (R)-2,3-Dihydroxy-3-methylbutanoate + NADP+ <=> 3-Hydroxy-3-methyl-2-oxobutanoic acid + NADPH + H+ (R04440, EC 1.1.1.86). Catalysed by ketol-acid reductoisomerase: ilvC.
  Alternative to steps 2-3: (S)-2-Acetolactate => (R)-2,3-Dihydroxy-3-methylbutanoate. (R)-2,3-Dihydroxy-3-methylbutanoate + NADP+ <=> (S)-2-Acetolactate + NADPH + H+ (R04439, EC 1.1.1.86). Catalysed by ketol-acid reductoisomerase: ilvC.
(4) (R)-2,3-Dihydroxy-3-methylbutanoate => 3-Methyl-2-oxobutanoic acid. (R)-2,3-Dihydroxy-3-methylbutanoate <=> 3-Methyl-2-oxobutanoic acid + H2O (R04441, EC 4.2.1.9). Catalysed by dihydroxy-acid dehydratase: ilvD (FCN77_16625).
(5) 3-Methyl-2-oxobutanoic acid => L-Valine. Reaction R01214.
(6) New starting compound: 2-Oxobutanoate => (S)-2-Aceto-2-hydroxybutanoate. Pyruvate + 2-Oxobutanoate <=> (S)-2-Aceto-2-hydroxybutanoate + CO2 (R08648, EC 2.2.1.6). Catalysed by acetolactate synthase I/II/III large subunit: FCN77_04750; acetolactate synthase I/III small subunit: ilvN.
(7) (S)-2-Aceto-2-hydroxybutanoate <=> (R)-3-Hydroxy-3-methyl-2-oxopentanoate (R05069, EC 1.1.1.86). Catalysed by ketol-acid reductoisomerase: ilvC.
(8) (R)-3-Hydroxy-3-methyl-2-oxopentanoate <=> (R)-2,3-Dihydroxy-3-methylpentanoate. (R)-2,3-Dihydroxy-3-methylpentanoate + NADP+ <=> (R)-3-Hydroxy-3-methyl-2-oxopentanoate + NADPH + H+ (R05068, EC 1.1.1.86). Catalysed by ketol-acid reductoisomerase: ilvC.
(9) (R)-2,3-Dihydroxy-3-methylpentanoate => (S)-3-Methyl-2-oxopentanoic acid. (R)-2,3-Dihydroxy-3-methylpentanoate <=> (S)-3-Methyl-2-oxopentanoic acid + H2O (R05070, EC 4.2.1.9). Catalysed by dihydroxy-acid dehydratase: ilvD.
(10) (S)-3-Methyl-2-oxopentanoic acid => L-Isoleucine. Reaction R02199.

[Isoleucine biosynthesis, pyruvate => 2-oxobutanoate (module M00535, partly present)]
(1) Pyruvate => (R)-2-Methylmalate. Reaction R07399.
(2) (R)-2-Methylmalate => 2-Methylmaleate. (R)-2-Methylmalate <=> 2-Methylmaleate + H2O (R03896, EC 4.2.1.35). Catalysed by 3-isopropylmalate/(R)-2-methylmalate dehydratase large subunit: leuC; 3-isopropylmalate/(R)-2-methylmalate dehydratase small subunit: leuD.
(3) 2-Methylmaleate => D-erythro-3-Methylmalate. 2-Methylmaleate + H2O <=> D-erythro-3-Methylmalate (R03898, EC 4.2.1.35). Catalysed by 3-isopropylmalate/(R)-2-methylmalate dehydratase large subunit: leuC; 3-isopropylmalate/(R)-2-methylmalate dehydratase small subunit: leuD.
(4) D-erythro-3-Methylmalate => 2-Oxobutanoate. 2-Oxobutanoate + CO2 + NADH + H+ <=> D-erythro-3-Methylmalate + NAD+ (R00994, EC 1.1.1.85). Catalysed by 3-isopropylmalate dehydrogenase: FCN77_16575.

[Modules complete in this genome]
  Leucine biosynthesis, 2-oxoisovalerate => 2-oxoisocaproate (M00432)
